AGORA2 Mycobacterium abscessus 5S 1212: Histidine metabolism
Organism: Mycobacterium abscessus 5S 1212
13 reactions and 22 genes.
Reactions are grouped by the subsystem they have in other AGORA2 strains.

1. ATP phosphoribosyltransferase (ATPPRT), EC 2.4.2.17
   ATP + 5-Phospho-alpha-D-ribose 1-diphosphate => Diphosphate + 1-(5-Phosphoribosyl)-ATP  (cytoplasm)
   Genes: 1001733.3.1383_1.peg
   MetaNetX MNXR68424

2. phosphoribosyl-ATP pyrophosphatase (PRATPP), EC 3.6.1.31
   H2O + 1-(5-Phosphoribosyl)-ATP => H+ + Diphosphate + 1-(5-Phosphoribosyl)-AMP  (cytoplasm)
   Genes: 1001733.3.1382_4.peg
   MetaNetX MNXR4426

3. phosphoribosyl-AMP cyclohydrolase (PRAMPC), EC 3.5.4.19
   H2O + 1-(5-Phosphoribosyl)-AMP => 1-(5-Phosphoribosyl)-5-[(5-phosphoribosylamino)methylideneamino]imidazole-4-carboxamide  (cytoplasm)
   Genes: 1001733.3.4630_5.peg
   MetaNetX MNXR4424

4. 1-(5-phosphoribosyl)-5-[(5-phosphoribosylamino)methylideneamino)imidazole-4-carboxamide isomerase (PRMICI), EC 5.3.1.16
   1-(5-Phosphoribosyl)-5-[(5-phosphoribosylamino)methylideneamino]imidazole-4-carboxamide <=> 5-[(5-phospho-1-deoxyribulos-1-ylamino)methylideneamino]-1-(5-phosphoribosyl)imidazole-4-carboxamide  (cytoplasm)
   Genes: 1001733.3.4627_6.peg
   MetaNetX MNXR4439

5. Imidazole-glycerol-3-phosphate synthase (IG3PS), EC 2.4.2.-
   L-glutamine + 5-[(5-phospho-1-deoxyribulos-1-ylamino)methylideneamino]-1-(5-phosphoribosyl)imidazole-4-carboxamide => 5-Amino-1-(5-Phospho-D-ribosyl)imidazole-4-carboxamide + D-erythro-1-(Imidazol-4-yl)glycerol 3-phosphate + L-glutamate + H+  (cytoplasm)
   Genes: 1001733.3.4626_7.peg
   MetaNetX MNXR31741

6. imidazoleglycerol-phosphate dehydratase (IGPDH), EC 4.2.1.19
   D-erythro-1-(Imidazol-4-yl)glycerol 3-phosphate => H2O + 3-(Imidazol-4-yl)-2-oxopropyl phosphate  (cytoplasm)
   Genes: 1001733.3.4625_8.peg
   MetaNetX MNXR3090

7. Histidinol-phosphate aminotransferase (EC 2.6.1.9) (HSTPTr)
   2-Oxoglutarate + L-Histidinol phosphate <=> L-glutamate + 3-(Imidazol-4-yl)-2-oxopropyl phosphate  (cytoplasm)
   Genes: 1001733.3.4624_9.peg
   MetaNetX MNXR31722

8. histidinol-phosphatase (HISTP), EC 3.1.3.15
   H2O + L-Histidinol phosphate => L-Histidinol + phosphate  (cytoplasm)
   Genes: 1001733.3.2492_12.peg or 1001733.3.4628_12.peg
   MetaNetX MNXR2969

9. histidinol dehydrogenase (HISTD), EC 1.1.1.23
   H2O + L-Histidinol + 2 NAD+ => 3 H+ + L-histidine + 2 NADH  (cytoplasm)
   Genes: 1001733.3.4623_15.peg
   MetaNetX MNXR2968

10. L-histidinol:NAD+ oxidoreductase (HISTDOX)
   L-Histidinol + NAD+ <=> H+ + L-Histidinal + NADH  (cytoplasm)
   Genes: HJ86_RS02885
   MetaNetX MNXR58251

11. L-histidinal:NAD+ oxidoreductase (HISTLOX)
   H2O + L-Histidinal + NAD+ => 2 H+ + L-histidine + NADH  (cytoplasm)
   Genes: HJ86_RS02885
   MetaNetX MNXR59227

12. Imidazole Acetaldeyde Dehydrogenase (IMACTD), EC 1.2.1.3
   H2O + imidazole-4-acetaldehyde + NAD+ => 2 H+ + imidazol-4-ylacetate + NADH  (cytoplasm)
   Genes: HJ86_RS22430 or HJ86_RS07980 or HJ86_RS04045 or HJ86_RS09820 or HJ86_RS24510 or HJ86_RS03465 or HJ86_RS23955 or HJ86_RS23365 or HJ86_RS07690 or HJ86_RS08265
   Rhea 31062; KEGG R04065; MetaNetX MNXR95745

13. iad[c] amidohydrolase (INHINDH), EC 3.5.1.4
   H2O + Indole-3-acetamide => indole-3-acetate + Ammonium  (cytoplasm)
   Genes: HJ86_RS03595
   MetaNetX MNXR81679